Cardiolipin Biosynthesis CL(a-15:0/16:0/20:0/24:0) (SMP0685407)

Organism: Rattus norvegicus
Category: Metabolite Pathway / Metabolic
Propagated by homology from SMP0234970

Summary
Cardiolipin (CL) is an important component of the inner mitochondrial membrane where it constitutes about 20% of the total lipid composition. It is essential for the optimal function of numerous enzymes that are involved in mitochondrial energy metabolism (Wikipedia). Cardiolipin biosynthesis occurs mainly in the mitochondria, but there also exists an alternative synthesis route for CDP-diacylglycerol that takes place in the endoplasmic reticulum. This second route may supplement this pathway. All membrane-localized enzymes are coloured dark green in the image. First, dihydroxyacetone phosphate (or glycerone phosphate) from glycolysis is used by the cytosolic enzyme glycerol-3-phosphate dehydrogenase [NAD(+)] to synthesize sn-glycerol 3-phosphate. Second, the mitochondrial outer membrane enzyme glycerol-3-phosphate acyltransferase esterifies an acyl-group to the sn-1 position of sn-glycerol 3-phosphate to form 1-acyl-sn-glycerol 3-phosphate (lysophosphatidic acid or LPA). Third, the enzyme 1-acyl-sn-glycerol-3-phosphate acyltransferase converts LPA into phosphatidic acid (PA or 1,2-diacyl-sn-glycerol 3-phosphate) by esterifying an acyl-group to the sn-2 position of the glycerol backbone. PA is then transferred to the inner mitochondrial membrane to continue cardiolipin synthesis. Fourth, magnesium-dependent phosphatidate cytidylyltransferase catalyzes the conversion of PA into CDP-diacylglycerol. Fifth, CDP-diacylglycerol--glycerol-3-phosphate 3-phosphatidyltransferase synthesizes phosphatidylglycerophosphate (PGP). Sixth, phosphatidylglycerophosphatase and protein-tyrosine phosphatase dephosphorylates PGP to form phosphatidylglycerol (PG). Last, cardiolipin synthase catalyzes the synthesis of cardiolipin by transferring a phosphatidyl group from a second CDP-diacylglycerol to PG. It requires a divalent metal cation cofactor.

References
PMID 15057822, PMID 22673903, PMID 15489334, PMID 15632090